One subsystem of ModelinRefCondition_pgp161_c (bgoli/cbmpy-dev), a genome-scale metabolic model of an organism or community that the file does not name: 34 reactions.
The model file names no subsystems; reactions are grouped by the subsystem or pathway that their identifiers have in BiGG, VMH, KEGG or MetaCyc, so a group may be only a fragment of its pathway.

1. L-hydroxyproline reductase (NADP), EC 1.5.1.12, 1.5.1.2
   2 H+ + NADPH + L-1-Pyrroline-3-hydroxy-5-carboxylate <-> NADP+ + trans-4-Hydroxy-L-proline  (cytosol)

2. L-hydroxyproline reductase (NAD), EC 1.5.1.12, 1.5.1.2
   2 H+ + NADH + L-1-Pyrroline-3-hydroxy-5-carboxylate <-> NAD+ + trans-4-Hydroxy-L-proline  (cytosol)

3. L-Proline,2-oxoglutarate:oxygen oxidoreductase (4-hydroxylating) (ER), EC 1.14.11, 1.14.11.2
   O2 + L-Proline + 2-Oxoglutarate <-> Succinate + CO2 + trans-4-Hydroxy-L-proline  (cytosol)

4. Carbamate kinase
   ATP + CO2 + Ammonium -> ADP + 2 H+ + Carbamoyl phosphate  (cytosol)

5. ornithine carbamoyltransferase, EC 2.1.3.3
   Carbamoyl phosphate + Ornithine <-> H+ + Phosphate + L-Citrulline  (cytosol)

6. argininosuccinate synthase, EC 6.3.4.5
   ATP + L-Aspartate + L-Citrulline -> H+ + Diphosphate + AMP + N(omega)-(L-Arginino)succinate  (cytosol)

7. argininosuccinate lyase, EC 4.3.2.1
   N(omega)-(L-Arginino)succinate <-> Fumarate + L-Arginine  (cytosol)

8. arginine decarboxylase, EC 4.1.1.19
   H+ + L-Arginine -> CO2 + Agmatine  (cytosol)

9. agmatinase, EC 3.5.3.11
   H2O + Agmatine -> Putrescine + Urea  (cytosol)

10. spermidine synthase, EC 2.5.1.16
   Putrescine + S-Adenosylmethioninamine -> H+ + 5-Methylthioadenosine + Spermidine  (cytosol)

11. 5'-methylthioadenosine phosphorylase, EC 2.4.2.28
   Phosphate + 5-Methylthioadenosine -> Adenine + 5-Methylthio-5-deoxy-D-ribose 1-phosphate  (cytosol)

12. 5-methylthioribose-1-phosphate isomerase, EC 5.3.1.23
   5-Methylthio-5-deoxy-D-ribose 1-phosphate -> 5-Methylthio-5-deoxy-D-ribulose 1-phosphate  (cytosol)

13. amidase, EC 3.5.1.4
   H2O + 4-Guanidinobutanamide -> Ammonium + 4-Guanidinobutanoate  (cytosol)

14. 4 Guanidinobutanoate, EC 1.2.1.54
   4-Guanidinobutanal + NAD+ + H2O <-> 4-Guanidinobutanoate + NADH + H+  (cytosol)

15. 4-Guanidinobutanoate amidinohydrolase, EC 3.5.3.7
   4-Guanidinobutanoate + H2O -> 4-Aminobutanoate + Urea  (cytosol)

16. 4-aminobutyrate transaminase, EC 2.6.1.19
   4-Aminobutanoate + 2-Oxoglutarate -> L-Glutamate + Succinic semialdehyde  (cytosol)

17. N-acetylglutamate synthase, EC 2.3.1.1
   Acetyl-CoA + L-Glutamate -> H+ + N-Acetyl-L-glutamate + CoA  (cytosol)

18. acetylglutamate kinase, EC 2.7.2.8
   ATP + N-Acetyl-L-glutamate -> ADP + N-Acetyl-L-glutamyl 5-phosphate  (cytosol)

19. N-acetyl-g-glutamyl-phosphate reductase, EC 1.2.1.38
   NADP+ + Phosphate + N-Acetyl-L-glutamate 5-semialdehyde <-> H+ + NADPH + N-Acetyl-L-glutamyl 5-phosphate  (cytosol)

20. acetylornithine transaminase, EC 2.6.1.11
   N2-Acetyl-L-ornithine + 2-Oxoglutarate <-> L-Glutamate + N-Acetyl-L-glutamate 5-semialdehyde  (cytosol)

21. glutamate 5-kinase, EC 2.7.2.11
   ATP + L-Glutamate -> ADP + L-Glutamate 5-phosphate  (cytosol)

22. glutamate-5-semialdehyde dehydrogenase, EC 1.2.1.41
   H+ + NADPH + L-Glutamate 5-phosphate -> NADP+ + Phosphate + L-Glutamate 5-semialdehyde  (cytosol)

23. L-glutamate 5-semialdehyde dehydratase (spontaneous)
   L-Glutamate 5-semialdehyde -> H+ + H2O + 1-Pyrroline-5-carboxylate  (cytosol)

24. pyrroline-5-carboxylate reductase(nadph), EC 1.5.1.2
   2 H+ + NADPH + 1-Pyrroline-5-carboxylate -> NADP+ + L-Proline  (cytosol)

25. Proline dehydrogenase, EC 1.5.-.-, 1.5.99.8
   FAD [cytosol] + L-Proline [cytosol] -> H+ [cytosol] + FADH2 [extracellular space] + 1-Pyrroline-5-carboxylate [cytosol]

26. 1-pyrroline-5-carboxylate dehydrogenase, EC 1.2.1.88, 1.5.1.12
   NAD+ + 2 H2O + 1-Pyrroline-5-carboxylate -> H+ + NADH + L-Glutamate  (cytosol)

27. pyrroline-5-carboxylate reductase(nadh), EC 1.5.1.2, 1.5.99.8
   2 H+ + NADH + 1-Pyrroline-5-carboxylate -> NAD+ + L-Proline  (cytosol)

28. N4-Acetylaminobutanal_NAD+ oxidoreductase, EC 1.2.1.3
   NAD+ + H2O + N4-Acetylaminobutanal -> 2 H+ + NADH + 4-Acetamidobutanoate  (cytosol)

29. ornithine transaminase, EC 2.6.1.13
   2-Oxoglutarate + Ornithine -> L-Glutamate + L-Glutamate 5-semialdehyde  (cytosol)

30. Aminobutyraldehyde dehydrogenase, EC 1.2.1.-, 1.2.1.19, 1.2.1.3
   NAD+ + H2O + 4-Aminobutanal -> 2 H+ + NADH + 4-Aminobutanoate  (cytosol)

31. adenosylmethionine decarboxylase, EC 4.1.1.50
   H+ + S-Adenosyl-L-methionine -> CO2 + S-Adenosylmethioninamine  (cytosol)

32. carbamoyl-phosphate synthase (glutamine-hydrolysing), EC 6.3.5.5
   2 ATP + H2O + Bicarbonate + L-Glutamine -> 2 ADP + 2 H+ + Phosphate + L-Glutamate + Carbamoyl phosphate  (cytosol)

33. L-1-pyrroline-3-hydroxy-5-carboxylate dehydrogenase, EC 1.2.1.88, 1.5.1, 1.5.1.12
   NAD+ + 2 H2O + L-1-Pyrroline-3-hydroxy-5-carboxylate -> H+ + NADH + L-erythro-4-Hydroxyglutamate  (cytosol)

34. L-erythro-4-Hydroxyglutamate_2-oxoglutarate aminotransferase, EC 2.6.1.23
   2-Oxoglutarate + L-erythro-4-Hydroxyglutamate -> L-Glutamate + 4-Hydroxy-2-oxoglutarate  (cytosol)

Subsystem: Arginine and proline metabolism